Path2Models BMID000000140916: Isoquinoline alkaloid biosynthesis
Organism: Pyrococcus kodakaraensis (strain ATCC BAA-918 / JCM 12380 / KOD1)
4 reactions and 7 genes.
The model assigns no subsystems; reactions are grouped by the KEGG pathway of their KEGG reaction, so a group may be only a fragment of its pathway. Arrows are two-way because the pipeline did not curate directions.

reaction | equation | compartment | EC | gene rule | PMID
MNXR159_i: 3,4-Dihydroxy-L-phenylalanine carboxy-lyase | H(+) + L-dopa zwitterion <-> CO(2) + dopamine | intracellular | 4.1.1.25, 4.1.1.28 | mfnA [TK1814] | -
MNXR5171_i: L-tyrosine carboxy-lyase (tyramine-forming) | H(+) + L-tyrosine zwitterion <-> CO(2) + tyramine | intracellular | 4.1.1.25, 4.1.1.28 | mfnA [TK1814] or MetaCyc_GH72_1851_MONOMER | -
MNXR32524_i: L-tyrosine:2-oxoglutarate aminotransferase | 2-oxoglutarate + L-tyrosine zwitterion <-> 3-(4-hydroxyphenyl)pyruvate + L-glutamate | intracellular | 2.6.1.1, 2.6.1.5, 2.6.1.57, 2.6.1.9 | TK_RS01280 [TK0260] or TK_RS11425 [TK2268] or hisC [TK0250] or TK_RS04260 [TK0864] or MetaCyc_GH72_188_MONOMER | -
MNXR14134_i: L-Tyrosine:oxygen oxidoreductase (deaminating) | H(+) + H2O + dioxygen + L-tyrosine zwitterion <-> H(+) + NH4(+) + 3-(4-hydroxyphenyl)pyruvate + hydrogen peroxide | intracellular | 1.4.3.2 | hisC [TK0250] or TK_RS01280 [TK0260] or TK_RS04260 [TK0864] or TK_RS11425 [TK2268] | -

Genes: mfnA, TK_RS01280, TK_RS11425, hisC, TK_RS04260, MetaCyc_GH72_188_MONOMER, MetaCyc_GH72_1851_MONOMER